A KEGG organism pathway
Organism: Shigella flexneri 8401 (serotype 5b) (Prokaryotes > Bacteria > Enterobacteria > Shigella)
The steps and any description are KEGG's general ones. This genome's genes are matched to them by orthology.

[Reaction sequence 1]
(1) Malonyl-[acyl-carrier protein] => Malonyl-[acp] methyl ester. S-Adenosyl-L-methionine + Malonyl-[acyl-carrier protein] <=> S-Adenosyl-L-homocysteine + Malonyl-[acp] methyl ester (R09543, EC 2.1.1.197). Catalysed by malonyl-CoA O-methyltransferase: bioC (SFV_0760).
(2) Malonyl-[acp] methyl ester => 3-Ketoglutaryl-[acp] methyl ester. Malonyl-[acp] methyl ester + Malonyl-[acyl-carrier protein] <=> 3-Ketoglutaryl-[acp] methyl ester + CO2 + Acyl-carrier protein (R10115, EC 2.3.1.179, 2.3.1.41). Catalysed by 3-oxoacyl-[acyl-carrier-protein] synthase I: fabB (SFV_2392); 3-oxoacyl-[acyl-carrier-protein] synthase II: fabF (SFV_1115).
(3) 3-Ketoglutaryl-[acp] methyl ester => 3-Hydroxyglutaryl-[acp] methyl ester. 3-Ketoglutaryl-[acp] methyl ester + NADPH + H+ <=> 3-Hydroxyglutaryl-[acp] methyl ester + NADP+ (R10116, EC 1.1.1.100). Catalysed by 3-oxoacyl-[acyl-carrier protein] reductase: fabG (SFV_1113).
(4) 3-Hydroxyglutaryl-[acp] methyl ester => Enoylglutaryl-[acp] methyl ester. 3-Hydroxyglutaryl-[acp] methyl ester <=> Enoylglutaryl-[acp] methyl ester + H2O (R10117, EC 4.2.1.59). Catalysed by 3-hydroxyacyl-[acyl-carrier-protein] dehydratase: fabZ (SFV_0163).
(5) Enoylglutaryl-[acp] methyl ester => Glutaryl-[acp] methyl ester. Enoylglutaryl-[acp] methyl ester + NADPH + H+ <=> Glutaryl-[acp] methyl ester + NADP+ (R10118, EC 1.3.1.10). Catalysed by enoyl-[acyl-carrier protein] reductase I: fabI (SFV_1302).
(6) Glutaryl-[acp] methyl ester => 3-Ketopimeloyl-[acp] methyl ester. Glutaryl-[acp] methyl ester + Malonyl-[acyl-carrier protein] <=> 3-Ketopimeloyl-[acp] methyl ester + CO2 + Acyl-carrier protein (R10119, EC 2.3.1.179, 2.3.1.41). Catalysed by 3-oxoacyl-[acyl-carrier-protein] synthase I: fabB; 3-oxoacyl-[acyl-carrier-protein] synthase II: fabF.
(7) 3-Ketopimeloyl-[acp] methyl ester => 3-Hydroxypimeloyl-[acp] methyl ester. 3-Ketopimeloyl-[acp] methyl ester + NADPH + H+ <=> 3-Hydroxypimeloyl-[acp] methyl ester + NADP+ (R10120, EC 1.1.1.100). Catalysed by 3-oxoacyl-[acyl-carrier protein] reductase: fabG.
(8) 3-Hydroxypimeloyl-[acp] methyl ester => Enoylpimeloyl-[acp] methyl ester. 3-Hydroxypimeloyl-[acp] methyl ester <=> Enoylpimeloyl-[acp] methyl ester + H2O (R10121, EC 4.2.1.59). Catalysed by 3-hydroxyacyl-[acyl-carrier-protein] dehydratase: fabZ.
(9) Enoylpimeloyl-[acp] methyl ester => Pimeloyl-[acyl-carrier protein] methyl ester. Enoylpimeloyl-[acp] methyl ester + NADPH + H+ <=> Pimeloyl-[acyl-carrier protein] methyl ester + NADP+ (R10122, EC 1.3.1.10). Catalysed by enoyl-[acyl-carrier protein] reductase I: fabI.
(10) Pimeloyl-[acyl-carrier protein] methyl ester => Pimeloyl-[acyl-carrier protein]. Pimeloyl-[acyl-carrier protein] methyl ester + H2O <=> Pimeloyl-[acyl-carrier protein] + Methanol (R09725, EC 3.1.1.85). Catalysed by pimeloyl-[acyl-carrier protein] methyl ester esterase: bioH (SFV_3420).

[Reaction sequence 2]
(1) Pimeloyl-[acyl-carrier protein] => 8-Amino-7-oxononanoate. Pimeloyl-[acyl-carrier protein] + L-Alanine <=> 8-Amino-7-oxononanoate + Acyl-carrier protein + CO2 (R10124, EC 2.3.1.47). Catalysed by 8-amino-7-oxononanoate synthase: bioF (SFV_0759).
(2) New starting compound: Pimeloyl-CoA => 8-Amino-7-oxononanoate. Pimeloyl-CoA + L-Alanine <=> 8-Amino-7-oxononanoate + CoA + CO2 (R03210, EC 2.3.1.47). Catalysed by 8-amino-7-oxononanoate synthase: bioF.
(3) 8-Amino-7-oxononanoate => 7,8-Diaminononanoate. S-Adenosyl-L-methionine + 8-Amino-7-oxononanoate <=> S-Adenosyl-4-methylthio-2-oxobutanoate + 7,8-Diaminononanoate (R03231, EC 2.6.1.62). Catalysed by adenosylmethionine---8-amino-7-oxononanoate aminotransferase: bioA (SFV_0758).
(4) 7,8-Diaminononanoate => Dethiobiotin. ATP + 7,8-Diaminononanoate + CO2 <=> ADP + Orthophosphate + Dethiobiotin (R03182, EC 6.3.3.3). Catalysed by dethiobiotin synthetase: bioD (SFV_0761), SFV_1608.
(5) Dethiobiotin => Biotin. Dethiobiotin + Sulfur donor + 2 S-Adenosyl-L-methionine + 2 e- + 2 H+ <=> Biotin + 2 L-Methionine + 2 5'-Deoxyadenosine (R01078, EC 2.8.1.6). Catalysed by biotin synthase: bioB (SFV_0757).

[Further reactions]
  8-Amino-7-(carboxyamino)nonanoate => Dethiobiotin. 8-Amino-7-(carboxyamino)nonanoate + ATP <=> Dethiobiotin + ADP + Orthophosphate (R12934, EC 6.3.3.3). Catalysed by dethiobiotin synthetase: bioD, SFV_1608.
  Biotin => Biotinyl-5'-AMP. ATP + Biotin <=> Diphosphate + Biotinyl-5'-AMP (R01074, EC 6.3.4.15). Catalysed by BirA family transcriptional regulator, biotin operon repressor / biotin---[acetyl-CoA-carboxylase] ligase: birA (SFV_4046).
  Biotinyl-5'-AMP => Holo-[carboxylase]. Biotinyl-5'-AMP + Apo-[carboxylase] <=> AMP + Holo-[carboxylase] (R05145, EC 6.3.4.15). Catalysed by BirA family transcriptional regulator, biotin operon repressor / biotin---[acetyl-CoA-carboxylase] ligase: birA.
  Biotin sulfoxide => Biotin. Biotin sulfoxide + NADPH + H+ <=> Biotin + NADP+ + H2O (R10127, EC 1.-.-.-). Catalysed by biotin/methionine sulfoxide reductase: bisC (SFV_3536).

Name of this pathway: Biotin metabolism - Shigella flexneri 8401 (serotype 5b)
KEGG pathway sfv00780
Class: Metabolism > Metabolism of cofactors and vitamins

[Modules complete in this genome]
  Biotin biosynthesis, pimeloyl-ACP/CoA => biotin (M00123)
  Pimeloyl-ACP biosynthesis, BioC-BioH pathway, malonyl-ACP => pimeloyl-ACP (M00572)
